# Metabolic pathways - Pseudomonas stagnisoli (part 1 of 3)
KEGG pathway pstp01100
Organism: Pseudomonas stagnisoli (Prokaryotes > Bacteria > other Gammaproteobacteria > Pseudomonas)
Derived from the reference map by orthology, which does not show that the pathway is active here.
Only part of this genome's gene assignments is listed here.
Class: Pathway map

[beta-Oxidation (module M00087, complete in this genome)]
1. Palmitoyl-CoA <=> trans-Hexadec-2-enoyl-CoA. Palmitoyl-CoA + FAD <=> trans-Hexadec-2-enoyl-CoA + FADH2 (R01279, EC 1.3.8.7). Catalysed by acyl-CoA dehydrogenase: ACOAPY_12000.
2. trans-Hexadec-2-enoyl-CoA <=> (S)-3-Hydroxyhexadecanoyl-CoA. (S)-3-Hydroxyhexadecanoyl-CoA <=> trans-Hexadec-2-enoyl-CoA + H2O (R04738, EC 4.2.1.17). Catalysed by 3-hydroxyacyl-CoA dehydrogenase / enoyl-CoA hydratase / 3-hydroxybutyryl-CoA epimerase / enoyl-CoA isomerase: fadB (ACOAPY_13745).
3. (S)-3-Hydroxyhexadecanoyl-CoA <=> 3-Oxopalmitoyl-CoA. (S)-3-Hydroxyhexadecanoyl-CoA + NAD+ <=> 3-Oxopalmitoyl-CoA + NADH + H+ (R04737, EC 1.1.1.35). Catalysed by 3-hydroxyacyl-CoA dehydrogenase / enoyl-CoA hydratase / 3-hydroxybutyryl-CoA epimerase / enoyl-CoA isomerase: fadB.
4. 3-Oxopalmitoyl-CoA <=> Tetradecanoyl-CoA + Acetyl-CoA. Tetradecanoyl-CoA + Acetyl-CoA <=> CoA + 3-Oxopalmitoyl-CoA (R03991, EC 2.3.1.16). Catalysed by acetyl-CoA acyltransferase: fadA (ACOAPY_13740).
5. Tetradecanoyl-CoA <=> trans-Tetradec-2-enoyl-CoA. Tetradecanoyl-CoA + FAD <=> trans-Tetradec-2-enoyl-CoA + FADH2 (R03990, EC 1.3.8.7). Catalysed by acyl-CoA dehydrogenase: ACOAPY_12000.
6. trans-Tetradec-2-enoyl-CoA <=> (S)-3-Hydroxytetradecanoyl-CoA. (S)-3-Hydroxytetradecanoyl-CoA <=> trans-Tetradec-2-enoyl-CoA + H2O (R04740, EC 4.2.1.17). Catalysed by 3-hydroxyacyl-CoA dehydrogenase / enoyl-CoA hydratase / 3-hydroxybutyryl-CoA epimerase / enoyl-CoA isomerase: fadB.
7. (S)-3-Hydroxytetradecanoyl-CoA <=> 3-Oxotetradecanoyl-CoA. (S)-3-Hydroxytetradecanoyl-CoA + NAD+ <=> 3-Oxotetradecanoyl-CoA + NADH (R04739, EC 1.1.1.35). Catalysed by 3-hydroxyacyl-CoA dehydrogenase / enoyl-CoA hydratase / 3-hydroxybutyryl-CoA epimerase / enoyl-CoA isomerase: fadB.
8. 3-Oxotetradecanoyl-CoA <=> Lauroyl-CoA + Acetyl-CoA. Lauroyl-CoA + Acetyl-CoA <=> CoA + 3-Oxotetradecanoyl-CoA (R03858, EC 2.3.1.16). Catalysed by acetyl-CoA acyltransferase: fadA.
9. Lauroyl-CoA <=> 2-trans-Dodecenoyl-CoA. Lauroyl-CoA + FAD <=> 2-trans-Dodecenoyl-CoA + FADH2 (R03857, EC 1.3.8.7). Catalysed by acyl-CoA dehydrogenase: ACOAPY_12000.
10. 2-trans-Dodecenoyl-CoA <=> (S)-3-Hydroxydodecanoyl-CoA. (S)-3-Hydroxydodecanoyl-CoA <=> 2-trans-Dodecenoyl-CoA + H2O (R04170, EC 4.2.1.17). Catalysed by 3-hydroxyacyl-CoA dehydrogenase / enoyl-CoA hydratase / 3-hydroxybutyryl-CoA epimerase / enoyl-CoA isomerase: fadB.
11. (S)-3-Hydroxydodecanoyl-CoA <=> 3-Oxododecanoyl-CoA. (S)-3-Hydroxydodecanoyl-CoA + NAD+ <=> 3-Oxododecanoyl-CoA + NADH + H+ (R04741, EC 1.1.1.35). Catalysed by 3-hydroxyacyl-CoA dehydrogenase / enoyl-CoA hydratase / 3-hydroxybutyryl-CoA epimerase / enoyl-CoA isomerase: fadB.
12. 3-Oxododecanoyl-CoA <=> Decanoyl-CoA + Acetyl-CoA. Decanoyl-CoA + Acetyl-CoA <=> CoA + 3-Oxododecanoyl-CoA (R04742, EC 2.3.1.16). Catalysed by acetyl-CoA acyltransferase: fadA.
13. Decanoyl-CoA <=> trans-Dec-2-enoyl-CoA. Decanoyl-CoA + FAD <=> trans-Dec-2-enoyl-CoA + FADH2 (R04754, EC 1.3.8.7). Catalysed by acyl-CoA dehydrogenase: ACOAPY_12000.
14. trans-Dec-2-enoyl-CoA <=> (S)-Hydroxydecanoyl-CoA. (S)-Hydroxydecanoyl-CoA <=> trans-Dec-2-enoyl-CoA + H2O (R04744, EC 4.2.1.17). Catalysed by 3-hydroxyacyl-CoA dehydrogenase / enoyl-CoA hydratase / 3-hydroxybutyryl-CoA epimerase / enoyl-CoA isomerase: fadB.
15. (S)-Hydroxydecanoyl-CoA <=> 3-Oxodecanoyl-CoA. Reaction R04743.
16. 3-Oxodecanoyl-CoA <=> Octanoyl-CoA + Acetyl-CoA. Octanoyl-CoA + Acetyl-CoA <=> CoA + 3-Oxodecanoyl-CoA (R03778, EC 2.3.1.16). Catalysed by acetyl-CoA acyltransferase: fadA.
17. Octanoyl-CoA <=> trans-Oct-2-enoyl-CoA. Octanoyl-CoA + FAD <=> trans-Oct-2-enoyl-CoA + FADH2 (R03777, EC 1.3.8.7). Catalysed by acyl-CoA dehydrogenase: ACOAPY_12000.
18. trans-Oct-2-enoyl-CoA <=> (S)-3-Hydroxyoctanoyl-CoA. (S)-3-Hydroxyoctanoyl-CoA <=> trans-Oct-2-enoyl-CoA + H2O (R04746, EC 4.2.1.17). Catalysed by 3-hydroxyacyl-CoA dehydrogenase / enoyl-CoA hydratase / 3-hydroxybutyryl-CoA epimerase / enoyl-CoA isomerase: fadB.
19. (S)-3-Hydroxyoctanoyl-CoA <=> 3-Oxooctanoyl-CoA. (S)-3-Hydroxyoctanoyl-CoA + NAD+ <=> 3-Oxooctanoyl-CoA + NADH + H+ (R04745, EC 1.1.1.35). Catalysed by 3-hydroxyacyl-CoA dehydrogenase / enoyl-CoA hydratase / 3-hydroxybutyryl-CoA epimerase / enoyl-CoA isomerase: fadB.
20. 3-Oxooctanoyl-CoA <=> Hexanoyl-CoA + Acetyl-CoA. Hexanoyl-CoA + Acetyl-CoA <=> CoA + 3-Oxooctanoyl-CoA (R04747, EC 2.3.1.16). Catalysed by acetyl-CoA acyltransferase: fadA.
21. Hexanoyl-CoA <=> trans-Hex-2-enoyl-CoA. Hexanoyl-CoA + FAD <=> trans-Hex-2-enoyl-CoA + FADH2 (R04751, EC 1.3.8.7). Catalysed by acyl-CoA dehydrogenase: ACOAPY_12000.
22. trans-Hex-2-enoyl-CoA <=> (S)-Hydroxyhexanoyl-CoA. (S)-Hydroxyhexanoyl-CoA <=> trans-Hex-2-enoyl-CoA + H2O (R04749, EC 4.2.1.17). Catalysed by 3-hydroxyacyl-CoA dehydrogenase / enoyl-CoA hydratase / 3-hydroxybutyryl-CoA epimerase / enoyl-CoA isomerase: fadB.
23. (S)-Hydroxyhexanoyl-CoA <=> 3-Oxohexanoyl-CoA. (S)-Hydroxyhexanoyl-CoA + NAD+ <=> 3-Oxohexanoyl-CoA + NADH + H+ (R04748, EC 1.1.1.35). Catalysed by 3-hydroxyacyl-CoA dehydrogenase / enoyl-CoA hydratase / 3-hydroxybutyryl-CoA epimerase / enoyl-CoA isomerase: fadB.
24. 3-Oxohexanoyl-CoA <=> Butanoyl-CoA + Acetyl-CoA. Acetyl-CoA + Butanoyl-CoA <=> CoA + 3-Oxohexanoyl-CoA (R01177, EC 2.3.1.16). Catalysed by acetyl-CoA acyltransferase: fadA.
25. Butanoyl-CoA <=> Crotonoyl-CoA. Butanoyl-CoA + FAD <=> FADH2 + Crotonoyl-CoA (R01175, EC 1.3.8.7). Catalysed by acyl-CoA dehydrogenase: ACOAPY_12000.
26. Crotonoyl-CoA <=> (S)-3-Hydroxybutanoyl-CoA. (S)-3-Hydroxybutanoyl-CoA <=> Crotonoyl-CoA + H2O (R03026, EC 4.2.1.17). Catalysed by 3-hydroxyacyl-CoA dehydrogenase / enoyl-CoA hydratase / 3-hydroxybutyryl-CoA epimerase / enoyl-CoA isomerase: fadB.
27. (S)-3-Hydroxybutanoyl-CoA <=> Acetoacetyl-CoA. (S)-3-Hydroxybutanoyl-CoA + NAD+ <=> Acetoacetyl-CoA + NADH + H+ (R01975, EC 1.1.1.35). Catalysed by 3-hydroxyacyl-CoA dehydrogenase / enoyl-CoA hydratase / 3-hydroxybutyryl-CoA epimerase / enoyl-CoA isomerase: fadB.
28. Acetoacetyl-CoA <=> Acetyl-CoA. 2 Acetyl-CoA <=> CoA + Acetoacetyl-CoA (R00238, EC 2.3.1.16). Catalysed by acetyl-CoA acyltransferase: fadA.

[Citrate cycle, first carbon oxidation, oxaloacetate => 2-oxoglutarate (module M00010, complete in this genome)]
1. Oxaloacetate + Acetyl-CoA <=> Citrate. Citrate + CoA <=> Acetyl-CoA + H2O + Oxaloacetate (R00351, EC 2.3.3.5). Catalysed by 2-methylcitrate synthase: prpC (ACOAPY_11400).
2. Citrate <=> Isocitrate. Citrate <=> cis-Aconitate + H2O (R01325, EC 4.2.1.3). Catalysed by aconitate hydratase 2 / 2-methylisocitrate dehydratase: acnB (ACOAPY_13135). Then: Isocitrate <=> cis-Aconitate + H2O (R01900, EC 4.2.1.3). Catalysed by aconitate hydratase 2 / 2-methylisocitrate dehydratase: acnB. Alternatively: Citrate <=> Isocitrate (R01324, EC 4.2.1.3). Catalysed by aconitate hydratase 2 / 2-methylisocitrate dehydratase: acnB.
3. Isocitrate <=> 2-Oxoglutarate. Isocitrate + NADP+ <=> Oxalosuccinate + NADPH + H+ (R01899, EC 1.1.1.42). Catalysed by isocitrate dehydrogenase: icd (ACOAPY_12660). Then: Oxalosuccinate <=> 2-Oxoglutarate + CO2 (R00268, EC 1.1.1.42). Catalysed by isocitrate dehydrogenase: icd. Alternatively: Isocitrate + NADP+ <=> 2-Oxoglutarate + CO2 + NADPH + H+ (R00267, EC 1.1.1.42). Catalysed by isocitrate dehydrogenase: icd.

[De novo purine biosynthesis, PRPP + glutamine => IMP (module M00048, complete in this genome)]
1. 5-Phospho-alpha-D-ribose 1-diphosphate + L-Glutamine <=> 5-Phosphoribosylamine. 5-Phosphoribosylamine + Diphosphate + L-Glutamate <=> L-Glutamine + 5-Phospho-alpha-D-ribose 1-diphosphate + H2O (R01072, EC 2.4.2.14). Catalysed by amidophosphoribosyltransferase: purF (ACOAPY_08630).
2. 5-Phosphoribosylamine <=> 5'-Phosphoribosylglycinamide. Reaction R04144.
3. 5'-Phosphoribosylglycinamide <=> 5'-Phosphoribosyl-N-formylglycinamide. Reaction R04325 or R06974.
4. 5'-Phosphoribosyl-N-formylglycinamide <=> 2-(Formamido)-N1-(5'-phosphoribosyl)acetamidine. ATP + 5'-Phosphoribosyl-N-formylglycinamide + L-Glutamine + H2O <=> ADP + Orthophosphate + 2-(Formamido)-N1-(5'-phosphoribosyl)acetamidine + L-Glutamate (R04463, EC 6.3.5.3). Catalysed by phosphoribosylformylglycinamidine synthase: purL (ACOAPY_05505).
5. 2-(Formamido)-N1-(5'-phosphoribosyl)acetamidine <=> Aminoimidazole ribotide. ATP + 2-(Formamido)-N1-(5'-phosphoribosyl)acetamidine <=> ADP + Orthophosphate + Aminoimidazole ribotide (R04208, EC 6.3.3.1). Catalysed by phosphoribosylformylglycinamidine cyclo-ligase: purM (ACOAPY_06765).
6. Aminoimidazole ribotide <=> 5-Carboxyamino-1-(5-phospho-D-ribosyl)imidazole. Reaction R07404.
7. 5-Carboxyamino-1-(5-phospho-D-ribosyl)imidazole <=> 1-(5-Phospho-D-ribosyl)-5-amino-4-imidazolecarboxylate. Reaction R07405.
8. 1-(5-Phospho-D-ribosyl)-5-amino-4-imidazolecarboxylate <=> 1-(5'-Phosphoribosyl)-5-amino-4-(N-succinocarboxamide)-imidazole. Reaction R04591.
9. 1-(5'-Phosphoribosyl)-5-amino-4-(N-succinocarboxamide)-imidazole <=> 1-(5'-Phosphoribosyl)-5-amino-4-imidazolecarboxamide. 1-(5'-Phosphoribosyl)-5-amino-4-(N-succinocarboxamide)-imidazole <=> Fumarate + 1-(5'-Phosphoribosyl)-5-amino-4-imidazolecarboxamide (R04559, EC 4.3.2.2). Catalysed by adenylosuccinate lyase: purB (ACOAPY_12685).
10. 1-(5'-Phosphoribosyl)-5-amino-4-imidazolecarboxamide <=> 1-(5'-Phosphoribosyl)-5-formamido-4-imidazolecarboxamide. 10-Formyltetrahydrofolate + 1-(5'-Phosphoribosyl)-5-amino-4-imidazolecarboxamide <=> Tetrahydrofolate + 1-(5'-Phosphoribosyl)-5-formamido-4-imidazolecarboxamide (R04560, EC 2.1.2.3). Catalysed by phosphoribosylaminoimidazolecarboxamide formyltransferase / IMP cyclohydrolase: purH (ACOAPY_16850).
11. 1-(5'-Phosphoribosyl)-5-formamido-4-imidazolecarboxamide <=> IMP. IMP + H2O <=> 1-(5'-Phosphoribosyl)-5-formamido-4-imidazolecarboxamide (R01127, EC 3.5.4.10). Catalysed by phosphoribosylaminoimidazolecarboxamide formyltransferase / IMP cyclohydrolase: purH.

[Lysine biosynthesis, succinyl-DAP pathway, aspartate => lysine (module M00016, complete in this genome)]
1. L-Aspartate <=> 4-Phospho-L-aspartate. Reaction R00480.
2. 4-Phospho-L-aspartate <=> L-Aspartate 4-semialdehyde. L-Aspartate 4-semialdehyde + Orthophosphate + NADP+ <=> 4-Phospho-L-aspartate + NADPH + H+ (R02291, EC 1.2.1.11). Catalysed by aspartate-semialdehyde dehydrogenase: asd (ACOAPY_08585).
3. L-Aspartate 4-semialdehyde <=> (2S,4S)-4-Hydroxy-2,3,4,5-tetrahydrodipicolinate. Reaction R10147.
4. (2S,4S)-4-Hydroxy-2,3,4,5-tetrahydrodipicolinate <=> 2,3,4,5-Tetrahydrodipicolinate. 2,3,4,5-Tetrahydrodipicolinate + NAD+ + H2O <=> (2S,4S)-4-Hydroxy-2,3,4,5-tetrahydrodipicolinate + NADH + H+ (R04198, EC 1.17.1.8). Catalysed by 4-hydroxy-tetrahydrodipicolinate reductase: dapB (ACOAPY_04935). Alternatively: 2,3,4,5-Tetrahydrodipicolinate + NADP+ + H2O <=> (2S,4S)-4-Hydroxy-2,3,4,5-tetrahydrodipicolinate + NADPH + H+ (R04199, EC 1.17.1.8). Catalysed by 4-hydroxy-tetrahydrodipicolinate reductase: dapB.
5. 2,3,4,5-Tetrahydrodipicolinate <=> N-Succinyl-2-L-amino-6-oxoheptanedioate. Succinyl-CoA + 2,3,4,5-Tetrahydrodipicolinate + H2O <=> CoA + N-Succinyl-2-L-amino-6-oxoheptanedioate (R04365, EC 2.3.1.117). Catalysed by 2,3,4,5-tetrahydropyridine-2,6-dicarboxylate N-succinyltransferase: dapD (ACOAPY_16055).
6. N-Succinyl-2-L-amino-6-oxoheptanedioate <=> N-Succinyl-LL-2,6-diaminoheptanedioate. Reaction R04475.
7. N-Succinyl-LL-2,6-diaminoheptanedioate <=> LL-2,6-Diaminoheptanedioate. Reaction R02734.
8. LL-2,6-Diaminoheptanedioate <=> meso-2,6-Diaminoheptanedioate (R02735, EC 5.1.1.7). Catalysed by diaminopimelate epimerase: dapF (ACOAPY_02070).
9. meso-2,6-Diaminoheptanedioate <=> L-Lysine. Reaction R00451.

[UDP-MurNAc biosynthesis, Fru-6P => UDP-MurNAc (module M00995, complete in this genome)]
1. D-Fructose 6-phosphate <=> D-Glucosamine 6-phosphate. L-Glutamine + D-Fructose 6-phosphate <=> L-Glutamate + D-Glucosamine 6-phosphate (R00768, EC 2.6.1.16). Catalysed by glutamine---fructose-6-phosphate transaminase (isomerizing): glmS (ACOAPY_00865).
2. D-Glucosamine 6-phosphate <=> alpha-D-Glucosamine 1-phosphate. Reaction R02060.
3. alpha-D-Glucosamine 1-phosphate <=> N-Acetyl-alpha-D-glucosamine 1-phosphate. Acetyl-CoA + alpha-D-Glucosamine 1-phosphate <=> CoA + N-Acetyl-alpha-D-glucosamine 1-phosphate (R05332, EC 2.3.1.157). Catalysed by bifunctional UDP-N-acetylglucosamine pyrophosphorylase / glucosamine-1-phosphate N-acetyltransferase: glmU (ACOAPY_00855).
4. N-Acetyl-alpha-D-glucosamine 1-phosphate <=> UDP-N-acetyl-alpha-D-glucosamine. UTP + N-Acetyl-alpha-D-glucosamine 1-phosphate <=> Diphosphate + UDP-N-acetyl-alpha-D-glucosamine (R00416, EC 2.7.7.23). Catalysed by bifunctional UDP-N-acetylglucosamine pyrophosphorylase / glucosamine-1-phosphate N-acetyltransferase: glmU.
5. UDP-N-acetyl-alpha-D-glucosamine <=> UDP-N-acetyl-3-(1-carboxyvinyl)-D-glucosamine. Phosphoenolpyruvate + UDP-N-acetyl-alpha-D-glucosamine <=> UDP-N-acetyl-3-(1-carboxyvinyl)-D-glucosamine + Orthophosphate (R00660, EC 2.5.1.7). Catalysed by UDP-N-acetylglucosamine 1-carboxyvinyltransferase: murA (ACOAPY_17600).
6. UDP-N-acetyl-3-(1-carboxyvinyl)-D-glucosamine <=> UDP-N-acetylmuramate. Reaction R03191 or R03192.

[Glutathione biosynthesis, glutamate => glutathione (module M00118, complete in this genome)]
1. L-Glutamate <=> gamma-L-Glutamyl-L-cysteine. ATP + L-Glutamate + L-Cysteine <=> ADP + Orthophosphate + gamma-L-Glutamyl-L-cysteine (R00894, EC 6.3.2.2). Catalysed by glutamate---cysteine ligase: gshA (ACOAPY_19960).
2. gamma-L-Glutamyl-L-cysteine <=> Glutathione. ATP + gamma-L-Glutamyl-L-cysteine + Glycine <=> ADP + Orthophosphate + Glutathione (R00497, EC 6.3.2.3). Catalysed by glutathione synthase: gshB (ACOAPY_19790).

[Proline degradation, proline => glutamate (module M00970, complete in this genome)]
1. L-Proline <=> (S)-1-Pyrroline-5-carboxylate. L-Proline + Quinone <=> (S)-1-Pyrroline-5-carboxylate + Hydroquinone (R01253, EC 1.5.5.2). Catalysed by RHH-type transcriptional regulator, proline utilization regulon repressor / proline dehydrogenase / delta 1-pyrroline-5-carboxylate dehydrogenase: putA (ACOAPY_16165).
2. (S)-1-Pyrroline-5-carboxylate <=> L-Glutamate 5-semialdehyde. L-Glutamate 5-semialdehyde <=> (S)-1-Pyrroline-5-carboxylate + H2O (R03314). Non-enzymatic.
3. L-Glutamate 5-semialdehyde <=> L-Glutamate. L-Glutamate 5-semialdehyde + NADP+ + H2O <=> L-Glutamate + NADPH + H+ (R13148, EC 1.2.1.88). Catalysed by RHH-type transcriptional regulator, proline utilization regulon repressor / proline dehydrogenase / delta 1-pyrroline-5-carboxylate dehydrogenase: putA.

[Citrate cycle (TCA cycle, Krebs cycle) (module M00009, partly present)]
1. Acetyl-CoA + Oxaloacetate <=> Citrate. Reaction R00351 (prpC), as in step 1 of module M00010.
2. Citrate <=> Isocitrate. Reaction R01325 (acnB), as in step 2 of module M00010. Then: Reaction R01900 (acnB), as in step 2 of module M00010. Alternatively: Reaction R01324 (acnB), as in step 2 of module M00010.
3. Isocitrate <=> 2-Oxoglutarate. Reaction R01899 (icd), as in step 3 of module M00010. Then: Reaction R00268 (icd), as in step 3 of module M00010. Alternatively: Reaction R00267 (icd), as in step 3 of module M00010.
4. 2-Oxoglutarate + Enzyme N6-(lipoyl)lysine => [Dihydrolipoyllysine-residue succinyltransferase] S-succinyldihydrolipoyllysine. Reaction R00621 then R03316 or R01700.
5. [Dihydrolipoyllysine-residue succinyltransferase] S-succinyldihydrolipoyllysine => Succinyl-CoA + Enzyme N6-(dihydrolipoyl)lysine. Succinyl-CoA + Enzyme N6-(dihydrolipoyl)lysine <=> CoA + [Dihydrolipoyllysine-residue succinyltransferase] S-succinyldihydrolipoyllysine (R02570, EC 2.3.1.61). Catalysed by 2-oxoglutarate dehydrogenase E2 component (dihydrolipoamide succinyltransferase): odhB (ACOAPY_11700).
6. Enzyme N6-(dihydrolipoyl)lysine <=> Enzyme N6-(lipoyl)lysine. Enzyme N6-(dihydrolipoyl)lysine + NAD+ <=> Enzyme N6-(lipoyl)lysine + NADH + H+ (R07618, EC 1.8.1.4). Catalysed by dihydrolipoyl dehydrogenase: lpdA (ACOAPY_11695).
7. Succinyl-CoA <=> Succinate. ATP + Succinate + CoA <=> ADP + Orthophosphate + Succinyl-CoA (R00405, EC 6.2.1.5). Catalysed by succinyl-CoA synthetase alpha subunit: sucD (ACOAPY_11685); succinyl-CoA synthetase beta subunit: sucC (ACOAPY_11690).
8. Succinate <=> Fumarate. Reaction R02164.
9. Fumarate <=> (S)-Malate. Reaction R01082.
10. (S)-Malate <=> Oxaloacetate. Reaction R00342 or R00361.

[Heme biosynthesis, plants and bacteria, glutamate => heme (module M00121, partly present)]
1. L-Glutamate <=> L-Glutamyl-tRNA(Glu). tRNA(Glu) + L-Glutamate + ATP <=> L-Glutamyl-tRNA(Glu) + Diphosphate + AMP (R05578, EC 6.1.1.17). Catalysed by glutamyl-tRNA synthetase: gltX (ACOAPY_08500).
2. L-Glutamyl-tRNA(Glu) <=> (S)-4-Amino-5-oxopentanoate. L-Glutamyl-tRNA(Glu) + NADPH + H+ <=> (S)-4-Amino-5-oxopentanoate + tRNA(Glu) + NADP+ (R04109, EC 1.2.1.70). Catalysed by glutamyl-tRNA reductase: hemA (ACOAPY_17105).
3. (S)-4-Amino-5-oxopentanoate <=> 5-Aminolevulinate. Reaction R02272.
4. 5-Aminolevulinate <=> Porphobilinogen. 2 5-Aminolevulinate <=> Porphobilinogen + 2 H2O (R00036, EC 4.2.1.24). Catalysed by porphobilinogen synthase: hemB (ACOAPY_02265).
5. Porphobilinogen <=> Hydroxymethylbilane. 4 Porphobilinogen + H2O <=> Hydroxymethylbilane + 4 Ammonia (R00084, EC 2.5.1.61). Catalysed by hydroxymethylbilane synthase: hemC (ACOAPY_02180).
6. Hydroxymethylbilane <=> Uroporphyrinogen III. Reaction R03165.
7. Uroporphyrinogen III <=> Coproporphyrinogen III. Uroporphyrinogen III <=> Coproporphyrinogen III + 4 CO2 (R03197, EC 4.1.1.37). Catalysed by uroporphyrinogen decarboxylase: hemE (ACOAPY_19015).
8. Coproporphyrinogen III <=> Protoporphyrinogen IX. Coproporphyrinogen III + Oxygen <=> Protoporphyrinogen IX + 2 CO2 + 2 H2O (R03220, EC 1.3.3.3). Catalysed by coproporphyrinogen III oxidase: hemF (ACOAPY_00630).
9. Protoporphyrinogen IX <=> Protoporphyrin. Reaction R03222 or R09489 or R12605.
10. Protoporphyrin <=> Heme. Reaction R00310.

[Methylcitrate cycle (module M00982, partly present)]
1. Oxaloacetate + Propanoyl-CoA <=> 2-Methylcitrate. 2-Methylcitrate + CoA <=> Propanoyl-CoA + Oxaloacetate + H2O (R00931, EC 2.3.3.5). Catalysed by 2-methylcitrate synthase: prpC.
2. 2-Methylcitrate <=> 2-Methyl-trans-aconitate. 2-Methylcitrate <=> 2-Methyl-trans-aconitate + H2O (R11263, EC 4.2.1.117). Catalysed by 2-methylcitrate dehydratase (2-methyl-trans-aconitate forming): acnD (ACOAPY_11395).
3. 2-Methyl-trans-aconitate <=> (Z)-But-2-ene-1,2,3-tricarboxylate (R11264, EC 5.3.3.-). Catalysed by 2-methylaconitate isomerase: prpF (ACOAPY_11390).
4. (Z)-But-2-ene-1,2,3-tricarboxylate <=> (2S,3R)-3-Hydroxybutane-1,2,3-tricarboxylate. (2S,3R)-3-Hydroxybutane-1,2,3-tricarboxylate <=> (Z)-But-2-ene-1,2,3-tricarboxylate + H2O (R04425, EC 4.2.1.99). Catalysed by aconitate hydratase 2 / 2-methylisocitrate dehydratase: acnB.
5. (2S,3R)-3-Hydroxybutane-1,2,3-tricarboxylate <=> Succinate. (2S,3R)-3-Hydroxybutane-1,2,3-tricarboxylate <=> Pyruvate + Succinate (R00409, EC 4.1.3.30). Catalysed by methylisocitrate lyase: prpB (ACOAPY_11405).
6. Succinate <=> Fumarate. Reaction R02164.
7. Fumarate <=> (S)-Malate. Reaction R01082.
8. (S)-Malate <=> Oxaloacetate. Reaction R00342 or R00361.

[Pyridoxal phosphate biosynthesis, erythrose-4P => pyridoxal-P (module M00124, partly present)]
1. D-Erythrose 4-phosphate <=> 4-Phospho-D-erythronate. D-Erythrose 4-phosphate + NAD+ + H2O <=> 4-Phospho-D-erythronate + NADH + H+ (R01825, EC 1.2.1.72). Catalysed by D-erythrose 4-phosphate dehydrogenase: epd (ACOAPY_19645).
2. 4-Phospho-D-erythronate <=> 2-Oxo-3-hydroxy-4-phosphobutanoate. Reaction R04210.
3. 2-Oxo-3-hydroxy-4-phosphobutanoate <=> O-Phospho-4-hydroxy-L-threonine. O-Phospho-4-hydroxy-L-threonine + 2-Oxoglutarate <=> 2-Oxo-3-hydroxy-4-phosphobutanoate + L-Glutamate (R05085, EC 2.6.1.52). Catalysed by phosphoserine aminotransferase: serC (ACOAPY_07920).
4. O-Phospho-4-hydroxy-L-threonine <=> 2-Amino-3-oxo-4-phosphonooxybutyrate. O-Phospho-4-hydroxy-L-threonine + NAD+ <=> 2-Amino-3-oxo-4-phosphonooxybutyrate + NADH + H+ (R05681, EC 1.1.1.262). Catalysed by 4-hydroxythreonine-4-phosphate dehydrogenase: pdxA (ACOAPY_03065).
5. 2-Amino-3-oxo-4-phosphonooxybutyrate <=> 3-Amino-2-oxopropyl phosphate. 2-Amino-3-oxo-4-phosphonooxybutyrate <=> 3-Amino-2-oxopropyl phosphate + CO2 (R07406, EC 1.1.1.262). Catalysed by 4-hydroxythreonine-4-phosphate dehydrogenase: pdxA.
6. 3-Amino-2-oxopropyl phosphate <=> Pyridoxine phosphate. Reaction R05838.
7. Pyridoxine phosphate <=> Pyridoxal phosphate. Reaction R00278.

[C10-C20 isoprenoid biosynthesis, bacteria (module M00364, partly present)]
1. Dimethylallyl diphosphate + Isopentenyl diphosphate <=> Geranyl diphosphate. Dimethylallyl diphosphate + Isopentenyl diphosphate <=> Diphosphate + Geranyl diphosphate (R01658, EC 2.5.1.1). Catalysed by geranylgeranyl diphosphate synthase, type II: ispA (ACOAPY_03770).
2. Geranyl diphosphate + Isopentenyl diphosphate <=> trans,trans-Farnesyl diphosphate. Geranyl diphosphate + Isopentenyl diphosphate <=> Diphosphate + trans,trans-Farnesyl diphosphate (R02003, EC 2.5.1.10). Catalysed by geranylgeranyl diphosphate synthase, type II: ispA.
3. trans,trans-Farnesyl diphosphate + Isopentenyl diphosphate <=> Geranylgeranyl diphosphate. trans,trans-Farnesyl diphosphate + Isopentenyl diphosphate <=> Diphosphate + Geranylgeranyl diphosphate (R02061, EC 2.5.1.29). Catalysed by geranylgeranyl diphosphate synthase, type II: ispA.

[Ornithine biosynthesis, glutamate => ornithine (module M00028, partly present)]
1. L-Glutamate <=> N-Acetyl-L-glutamate. Acetyl-CoA + L-Glutamate <=> CoA + N-Acetyl-L-glutamate (R00259, EC 2.3.1.1). Catalysed by amino-acid N-acetyltransferase: argA (ACOAPY_19970).
2. N-Acetyl-L-glutamate <=> N-Acetyl-L-glutamate 5-phosphate. ATP + N-Acetyl-L-glutamate <=> ADP + N-Acetyl-L-glutamate 5-phosphate (R02649, EC 2.7.2.8). Catalysed by acetylglutamate kinase: argB (ACOAPY_01690).
3. N-Acetyl-L-glutamate 5-phosphate <=> N-Acetyl-L-glutamate 5-semialdehyde. N-Acetyl-L-glutamate 5-semialdehyde + Orthophosphate + NADP+ <=> N-Acetyl-L-glutamate 5-phosphate + NADPH + H+ (R03443, EC 1.2.1.38). Catalysed by N-acetyl-gamma-glutamyl-phosphate reductase: argC (ACOAPY_03215).
4. N-Acetyl-L-glutamate 5-semialdehyde <=> N-Acetylornithine. Reaction R02283.
5. N-Acetylornithine <=> L-Ornithine. Reaction R00669 or R02282.

[Glycine cleavage system (module M00621, partly present)]
1. Glycine + Lipoylprotein <=> [Protein]-S8-aminomethyldihydrolipoyllysine + CO2. Reaction R03425.
2. [Protein]-S8-aminomethyldihydrolipoyllysine + Tetrahydrofolate <=> Dihydrolipoylprotein + 5,10-Methylenetetrahydrofolate + Ammonia (R04125, EC 2.1.2.10). Catalysed by glycine cleavage system T protein (aminomethyltransferase): gcvT (ACOAPY_20020).
3. Dihydrolipoylprotein <=> Lipoylprotein. Dihydrolipoylprotein + NAD+ <=> Lipoylprotein + NADH + H+ (R03815, EC 1.8.1.4). Catalysed by dihydrolipoyl dehydrogenase: lpdA.
4. From the substrate of step 2: Glycine + Tetrahydrofolate <=> Ammonia + 5,10-Methylenetetrahydrofolate. Glycine + Tetrahydrofolate + NAD+ <=> 5,10-Methylenetetrahydrofolate + Ammonia + CO2 + NADH + H+ (R01221, EC 1.4.1.27). Catalysed by dihydrolipoyl dehydrogenase: lpdA; glycine cleavage system T protein (aminomethyltransferase): gcvT.

[Arginine succinyltransferase pathway, arginine => glutamate (module M00879, partly present)]
1. L-Arginine <=> N2-Succinyl-L-arginine. Succinyl-CoA + L-Arginine <=> CoA + N2-Succinyl-L-arginine (R00832, EC 2.3.1.109). Catalysed by arginine N-succinyltransferase: astA (ACOAPY_13905), aruF (ACOAPY_13910).
2. N2-Succinyl-L-arginine <=> N2-Succinyl-L-ornithine. N2-Succinyl-L-arginine + 2 H2O <=> N2-Succinyl-L-ornithine + CO2 + 2 Ammonia (R04189, EC 3.5.3.23). Catalysed by succinylarginine dihydrolase: astB (ACOAPY_13895).
3. N2-Succinyl-L-ornithine <=> N-Succinyl-L-glutamate 5-semialdehyde. Reaction R04217.
4. N-Succinyl-L-glutamate 5-semialdehyde <=> N-Succinyl-L-glutamate. N-Succinyl-L-glutamate 5-semialdehyde + NAD+ + H2O <=> N-Succinyl-L-glutamate + NADH + H+ (R05049, EC 1.2.1.71). Catalysed by succinylglutamic semialdehyde dehydrogenase: astD (ACOAPY_13900).
5. N-Succinyl-L-glutamate <=> L-Glutamate. Reaction R00411.

[Serine biosynthesis, glycerate-3P => serine (module M00020, partly present)]
1. 3-Phospho-D-glycerate <=> 3-Phosphonooxypyruvate. Reaction R01513.
2. 3-Phosphonooxypyruvate <=> O-Phospho-L-serine. O-Phospho-L-serine + 2-Oxoglutarate <=> 3-Phosphonooxypyruvate + L-Glutamate (R04173, EC 2.6.1.52). Catalysed by phosphoserine aminotransferase: serC.
3. O-Phospho-L-serine <=> L-Serine. O-Phospho-L-serine + H2O <=> L-Serine + Orthophosphate (R00582, EC 3.1.3.3). Catalysed by phosphoserine phosphatase: serB (ACOAPY_18645); phosphoserine / homoserine phosphotransferase: thrH (ACOAPY_11435).

[Methionine degradation (module M00035, partly present)]
1. L-Methionine <=> S-Adenosyl-L-methionine. Orthophosphate + Diphosphate + S-Adenosyl-L-methionine <=> ATP + L-Methionine + H2O (R00177, EC 2.5.1.6). Catalysed by S-adenosylmethionine synthetase: metK (ACOAPY_19670).
2. S-Adenosyl-L-methionine <=> S-Adenosyl-L-homocysteine. Reaction R04858.
3. S-Adenosyl-L-homocysteine <=> L-Homocysteine. S-Adenosyl-L-homocysteine + H2O <=> Adenosine + L-Homocysteine (R00192, EC 3.13.2.1). Catalysed by adenosylhomocysteinase: ahcY (ACOAPY_19685).
4. L-Serine + L-Homocysteine <=> L-Cystathionine. Reaction R01290.
